Fatty acid metabolism - Bacillus anthracis A16R
KEGG pathway banr01212
Organism: Bacillus anthracis A16R (Prokaryotes > Bacteria > Bacilli > Bacillus)
Genes are placed on KEGG's reference pathway by orthology. The organism may not use every step.
Class: Pathway map

Fatty acid biosynthesis, elongation (module M00083, complete in this genome)
1) Acetyl-[acyl-carrier protein] + Malonyl-[acyl-carrier protein] => Acetoacetyl-[acp]. Acetyl-[acyl-carrier protein] + Malonyl-[acyl-carrier protein] <=> Acetoacetyl-[acp] + CO2 + Acyl-carrier protein (R04355, EC 2.3.1.179). Catalysed by 3-oxoacyl-[acyl-carrier-protein] synthase II: A16R_12530.
2) Acetoacetyl-[acp] => (3R)-3-Hydroxybutanoyl-[acyl-carrier protein]. (3R)-3-Hydroxybutanoyl-[acyl-carrier protein] + NADP+ <=> Acetoacetyl-[acp] + NADPH + H+ (R04533, EC 1.1.1.100). Catalysed by 3-oxoacyl-[acyl-carrier protein] reductase: A16R_01960, A16R_19060, A16R_32740, A16R_34410, A16R_34950, A16R_36630, A16R_39740, A16R_40430, fabG (A16R_49300).
3) (3R)-3-Hydroxybutanoyl-[acyl-carrier protein] => But-2-enoyl-[acyl-carrier protein]. (3R)-3-Hydroxybutanoyl-[acyl-carrier protein] <=> But-2-enoyl-[acyl-carrier protein] + H2O (R04428, EC 4.2.1.59). Catalysed by 3-hydroxyacyl-[acyl-carrier-protein] dehydratase: A16R_29730, A16R_55820.
4) But-2-enoyl-[acyl-carrier protein] => Butyryl-[acp]. Butyryl-[acp] + NAD+ <=> But-2-enoyl-[acyl-carrier protein] + NADH + H+ (R04429, EC 1.3.1.9). Catalysed by enoyl-[acyl-carrier protein] reductase I: A16R_13010. Alternatively: Butyryl-[acp] + NADP+ <=> But-2-enoyl-[acyl-carrier protein] + NADPH + H+ (R04430, EC 1.3.1.10). Catalysed by enoyl-[acyl-carrier protein] reductase I: A16R_13010.
5) Butyryl-[acp] + Malonyl-[acyl-carrier protein] => 3-Oxohexanoyl-[acp]. Butyryl-[acp] + Malonyl-[acyl-carrier protein] <=> 3-Oxohexanoyl-[acp] + CO2 + Acyl-carrier protein (R04952, EC 2.3.1.179). Catalysed by 3-oxoacyl-[acyl-carrier-protein] synthase II: A16R_12530.
6) 3-Oxohexanoyl-[acp] => (3R)-3-Hydroxyhexanoyl-[acyl-carrier protein]. (3R)-3-Hydroxyhexanoyl-[acyl-carrier protein] + NADP+ <=> 3-Oxohexanoyl-[acp] + NADPH + H+ (R04953, EC 1.1.1.100). Catalysed by 3-oxoacyl-[acyl-carrier protein] reductase: A16R_01960, A16R_19060, A16R_32740, A16R_34410, A16R_34950, A16R_36630, A16R_39740, A16R_40430, fabG.
7) (3R)-3-Hydroxyhexanoyl-[acyl-carrier protein] => trans-Hex-2-enoyl-[acp]. (3R)-3-Hydroxyhexanoyl-[acyl-carrier protein] <=> trans-Hex-2-enoyl-[acp] + H2O (R04954, EC 4.2.1.59). Catalysed by 3-hydroxyacyl-[acyl-carrier-protein] dehydratase: A16R_29730, A16R_55820.
8) trans-Hex-2-enoyl-[acp] => Hexanoyl-[acp]. Hexanoyl-[acp] + NAD+ <=> trans-Hex-2-enoyl-[acp] + NADH + H+ (R04955, EC 1.3.1.9). Catalysed by enoyl-[acyl-carrier protein] reductase I: A16R_13010. Alternatively: Hexanoyl-[acp] + NADP+ <=> trans-Hex-2-enoyl-[acp] + NADPH + H+ (R04956, EC 1.3.1.10). Catalysed by enoyl-[acyl-carrier protein] reductase I: A16R_13010.
9) Hexanoyl-[acp] + Malonyl-[acyl-carrier protein] => 3-Oxooctanoyl-[acp]. Hexanoyl-[acp] + Malonyl-[acyl-carrier protein] <=> 3-Oxooctanoyl-[acp] + CO2 + Acyl-carrier protein (R04957, EC 2.3.1.179). Catalysed by 3-oxoacyl-[acyl-carrier-protein] synthase II: A16R_12530.
10) 3-Oxooctanoyl-[acp] => (3R)-3-Hydroxyoctanoyl-[acyl-carrier protein]. (3R)-3-Hydroxyoctanoyl-[acyl-carrier protein] + NADP+ <=> 3-Oxooctanoyl-[acp] + NADPH + H+ (R04536, EC 1.1.1.100). Catalysed by 3-oxoacyl-[acyl-carrier protein] reductase: A16R_01960, A16R_19060, A16R_32740, A16R_34410, A16R_34950, A16R_36630, A16R_39740, A16R_40430, fabG.
11) (3R)-3-Hydroxyoctanoyl-[acyl-carrier protein] => trans-Oct-2-enoyl-[acp]. (3R)-3-Hydroxyoctanoyl-[acyl-carrier protein] <=> trans-Oct-2-enoyl-[acp] + H2O (R04537, EC 4.2.1.59). Catalysed by 3-hydroxyacyl-[acyl-carrier-protein] dehydratase: A16R_29730, A16R_55820.
12) trans-Oct-2-enoyl-[acp] => Octanoyl-[acp]. Octanoyl-[acp] + NAD+ <=> trans-Oct-2-enoyl-[acp] + NADH + H+ (R04958, EC 1.3.1.9). Catalysed by enoyl-[acyl-carrier protein] reductase I: A16R_13010. Alternatively: Octanoyl-[acp] + NADP+ <=> trans-Oct-2-enoyl-[acp] + NADPH + H+ (R04959, EC 1.3.1.10). Catalysed by enoyl-[acyl-carrier protein] reductase I: A16R_13010.
13) Octanoyl-[acp] + Malonyl-[acyl-carrier protein] => 3-Oxodecanoyl-[acp]. Octanoyl-[acp] + Malonyl-[acyl-carrier protein] <=> 3-Oxodecanoyl-[acp] + CO2 + Acyl-carrier protein (R04960, EC 2.3.1.179). Catalysed by 3-oxoacyl-[acyl-carrier-protein] synthase II: A16R_12530.
14) 3-Oxodecanoyl-[acp] => (3R)-3-Hydroxydecanoyl-[acyl-carrier protein]. (3R)-3-Hydroxydecanoyl-[acyl-carrier protein] + NADP+ <=> 3-Oxodecanoyl-[acp] + NADPH (R04534, EC 1.1.1.100). Catalysed by 3-oxoacyl-[acyl-carrier protein] reductase: A16R_01960, A16R_19060, A16R_32740, A16R_34410, A16R_34950, A16R_36630, A16R_39740, A16R_40430, fabG.
15) (3R)-3-Hydroxydecanoyl-[acyl-carrier protein] => trans-Dec-2-enoyl-[acp]. (3R)-3-Hydroxydecanoyl-[acyl-carrier protein] <=> trans-Dec-2-enoyl-[acp] + H2O (R04535, EC 4.2.1.59). Catalysed by 3-hydroxyacyl-[acyl-carrier-protein] dehydratase: A16R_29730, A16R_55820.
16) trans-Dec-2-enoyl-[acp] => Decanoyl-[acp]. Decanoyl-[acp] + NAD+ <=> trans-Dec-2-enoyl-[acp] + NADH + H+ (R04961, EC 1.3.1.9). Catalysed by enoyl-[acyl-carrier protein] reductase I: A16R_13010. Alternatively: Decanoyl-[acp] + NADP+ <=> trans-Dec-2-enoyl-[acp] + NADPH + H+ (R04962, EC 1.3.1.10). Catalysed by enoyl-[acyl-carrier protein] reductase I: A16R_13010.
17) Decanoyl-[acp] + Malonyl-[acyl-carrier protein] => 3-Oxododecanoyl-[acp]. Decanoyl-[acp] + Malonyl-[acyl-carrier protein] <=> 3-Oxododecanoyl-[acp] + CO2 + Acyl-carrier protein (R04963, EC 2.3.1.179). Catalysed by 3-oxoacyl-[acyl-carrier-protein] synthase II: A16R_12530.
18) 3-Oxododecanoyl-[acp] => (3R)-3-Hydroxydodecanoyl-[acyl-carrier protein]. (3R)-3-Hydroxydodecanoyl-[acyl-carrier protein] + NADP+ <=> 3-Oxododecanoyl-[acp] + NADPH + H+ (R04964, EC 1.1.1.100). Catalysed by 3-oxoacyl-[acyl-carrier protein] reductase: A16R_01960, A16R_19060, A16R_32740, A16R_34410, A16R_34950, A16R_36630, A16R_39740, A16R_40430, fabG.
19) (3R)-3-Hydroxydodecanoyl-[acyl-carrier protein] => trans-Dodec-2-enoyl-[acp]. (3R)-3-Hydroxydodecanoyl-[acyl-carrier protein] <=> trans-Dodec-2-enoyl-[acp] + H2O (R04965, EC 4.2.1.59). Catalysed by 3-hydroxyacyl-[acyl-carrier-protein] dehydratase: A16R_29730, A16R_55820.
20) trans-Dodec-2-enoyl-[acp] => Dodecanoyl-[acyl-carrier protein]. Dodecanoyl-[acyl-carrier protein] + NAD+ <=> trans-Dodec-2-enoyl-[acp] + NADH + H+ (R04724, EC 1.3.1.9). Catalysed by enoyl-[acyl-carrier protein] reductase I: A16R_13010. Alternatively: Dodecanoyl-[acyl-carrier protein] + NADP+ <=> trans-Dodec-2-enoyl-[acp] + NADPH + H+ (R04725, EC 1.3.1.10). Catalysed by enoyl-[acyl-carrier protein] reductase I: A16R_13010.
21) Dodecanoyl-[acyl-carrier protein] + Malonyl-[acyl-carrier protein] => 3-Oxotetradecanoyl-[acp]. Dodecanoyl-[acyl-carrier protein] + Malonyl-[acyl-carrier protein] <=> 3-Oxotetradecanoyl-[acp] + CO2 + Acyl-carrier protein (R04726, EC 2.3.1.179). Catalysed by 3-oxoacyl-[acyl-carrier-protein] synthase II: A16R_12530.
22) 3-Oxotetradecanoyl-[acp] => (3R)-3-Hydroxytetradecanoyl-[acyl-carrier protein]. (3R)-3-Hydroxytetradecanoyl-[acyl-carrier protein] + NADP+ <=> 3-Oxotetradecanoyl-[acp] + NADPH + H+ (R04566, EC 1.1.1.100). Catalysed by 3-oxoacyl-[acyl-carrier protein] reductase: A16R_01960, A16R_19060, A16R_32740, A16R_34410, A16R_34950, A16R_36630, A16R_39740, A16R_40430, fabG.
23) (3R)-3-Hydroxytetradecanoyl-[acyl-carrier protein] => trans-Tetradec-2-enoyl-[acp]. (3R)-3-Hydroxytetradecanoyl-[acyl-carrier protein] <=> trans-Tetradec-2-enoyl-[acp] + H2O (R04568, EC 4.2.1.59). Catalysed by 3-hydroxyacyl-[acyl-carrier-protein] dehydratase: A16R_29730, A16R_55820.
24) trans-Tetradec-2-enoyl-[acp] => Tetradecanoyl-[acp]. Tetradecanoyl-[acp] + NAD+ <=> trans-Tetradec-2-enoyl-[acp] + NADH + H+ (R04966, EC 1.3.1.9). Catalysed by enoyl-[acyl-carrier protein] reductase I: A16R_13010. Alternatively: Tetradecanoyl-[acp] + NADP+ <=> trans-Tetradec-2-enoyl-[acp] + NADPH + H+ (R04967, EC 1.3.1.10). Catalysed by enoyl-[acyl-carrier protein] reductase I: A16R_13010.
25) Tetradecanoyl-[acp] + Malonyl-[acyl-carrier protein] => 3-Oxohexadecanoyl-[acp]. Tetradecanoyl-[acp] + Malonyl-[acyl-carrier protein] <=> 3-Oxohexadecanoyl-[acp] + CO2 + Acyl-carrier protein (R04968, EC 2.3.1.179). Catalysed by 3-oxoacyl-[acyl-carrier-protein] synthase II: A16R_12530.
26) 3-Oxohexadecanoyl-[acp] => (3R)-3-Hydroxypalmitoyl-[acyl-carrier protein]. (3R)-3-Hydroxypalmitoyl-[acyl-carrier protein] + NADP+ <=> 3-Oxohexadecanoyl-[acp] + NADPH + H+ (R04543, EC 1.1.1.100). Catalysed by 3-oxoacyl-[acyl-carrier protein] reductase: A16R_01960, A16R_19060, A16R_32740, A16R_34410, A16R_34950, A16R_36630, A16R_39740, A16R_40430, fabG.
27) (3R)-3-Hydroxypalmitoyl-[acyl-carrier protein] => trans-Hexadec-2-enoyl-[acp]. (3R)-3-Hydroxypalmitoyl-[acyl-carrier protein] <=> trans-Hexadec-2-enoyl-[acp] + H2O (R04544, EC 4.2.1.59). Catalysed by 3-hydroxyacyl-[acyl-carrier-protein] dehydratase: A16R_29730, A16R_55820.
28) trans-Hexadec-2-enoyl-[acp] => Hexadecanoyl-[acp]. Hexadecanoyl-[acp] + NAD+ <=> trans-Hexadec-2-enoyl-[acp] + NADH + H+ (R04969, EC 1.3.1.9). Catalysed by enoyl-[acyl-carrier protein] reductase I: A16R_13010. Alternatively: Hexadecanoyl-[acp] + NADP+ <=> trans-Hexadec-2-enoyl-[acp] + NADPH + H+ (R04970, EC 1.3.1.10). Catalysed by enoyl-[acyl-carrier protein] reductase I: A16R_13010.

Fatty acid biosynthesis, initiation (module M00082, complete in this genome)
1) Acetyl-CoA => Malonyl-CoA. ATP + Acetyl-CoA + HCO3- <=> ADP + Orthophosphate + Malonyl-CoA (R00742, EC 6.4.1.2). Catalysed by acetyl-CoA carboxylase, biotin carboxylase subunit: A16R_26110, A16R_44580; acetyl-CoA carboxylase carboxyl transferase subunit alpha: A16R_49020; acetyl-CoA carboxylase carboxyl transferase subunit beta: A16R_49030; acetyl-CoA carboxylase biotin carboxyl carrier protein: A16R_26120, A16R_44590.
2) Malonyl-CoA => Malonyl-[acyl-carrier protein]. Malonyl-CoA + Acyl-carrier protein <=> CoA + Malonyl-[acyl-carrier protein] (R01626, EC 2.3.1.39). Catalysed by [acyl-carrier-protein] S-malonyltransferase: A16R_40440.
3) From the substrate of step 1: Acetyl-CoA => Acetyl-[acyl-carrier protein]. Reaction R01624. No gene is listed for this step.
4) Acetyl-[acyl-carrier protein] + Malonyl-[acyl-carrier protein] => Acetoacetyl-[acp]. Reaction R04355 (A16R_12530), as in step 1 of module M00083.
  Alternative to steps 3-4: Acetyl-CoA + Malonyl-[acyl-carrier protein] => Acetoacetyl-[acp]. Acetyl-CoA + Malonyl-[acyl-carrier protein] <=> Acetoacetyl-[acp] + CoA + CO2 (R10707, EC 2.3.1.180). Catalysed by 3-oxoacyl-[acyl-carrier-protein] synthase III: A16R_12520, A16R_18840, A16R_19910, A16R_33140.

beta-Oxidation (module M00087, partly present)
1) Palmitoyl-CoA => trans-Hexadec-2-enoyl-CoA. Reaction R01279. No gene is listed for this step.
2) trans-Hexadec-2-enoyl-CoA <=> (S)-3-Hydroxyhexadecanoyl-CoA. (S)-3-Hydroxyhexadecanoyl-CoA <=> trans-Hexadec-2-enoyl-CoA + H2O (R04738, EC 4.2.1.17). Catalysed by enoyl-CoA hydratase: A16R_48190.
3) (S)-3-Hydroxyhexadecanoyl-CoA <=> 3-Oxopalmitoyl-CoA. (S)-3-Hydroxyhexadecanoyl-CoA + NAD+ <=> 3-Oxopalmitoyl-CoA + NADH + H+ (R04737, EC 1.1.1.35). Catalysed by 3-hydroxyacyl-CoA dehydrogenase: A16R_53280.
4) 3-Oxopalmitoyl-CoA <=> Tetradecanoyl-CoA + Acetyl-CoA. Tetradecanoyl-CoA + Acetyl-CoA <=> CoA + 3-Oxopalmitoyl-CoA (R03991, EC 2.3.1.16). Catalysed by acetyl-CoA acyltransferase: A16R_53270.
5) Tetradecanoyl-CoA => trans-Tetradec-2-enoyl-CoA. Reaction R03990. No gene is listed for this step.
6) trans-Tetradec-2-enoyl-CoA <=> (S)-3-Hydroxytetradecanoyl-CoA. (S)-3-Hydroxytetradecanoyl-CoA <=> trans-Tetradec-2-enoyl-CoA + H2O (R04740, EC 4.2.1.17). Catalysed by enoyl-CoA hydratase: A16R_48190.
7) (S)-3-Hydroxytetradecanoyl-CoA <=> 3-Oxotetradecanoyl-CoA. (S)-3-Hydroxytetradecanoyl-CoA + NAD+ <=> 3-Oxotetradecanoyl-CoA + NADH (R04739, EC 1.1.1.35). Catalysed by 3-hydroxyacyl-CoA dehydrogenase: A16R_53280.
8) 3-Oxotetradecanoyl-CoA <=> Lauroyl-CoA + Acetyl-CoA. Lauroyl-CoA + Acetyl-CoA <=> CoA + 3-Oxotetradecanoyl-CoA (R03858, EC 2.3.1.16). Catalysed by acetyl-CoA acyltransferase: A16R_53270.
9) Lauroyl-CoA => 2-trans-Dodecenoyl-CoA. Reaction R03857. No gene is listed for this step.
10) 2-trans-Dodecenoyl-CoA <=> (S)-3-Hydroxydodecanoyl-CoA. (S)-3-Hydroxydodecanoyl-CoA <=> 2-trans-Dodecenoyl-CoA + H2O (R04170, EC 4.2.1.17). Catalysed by enoyl-CoA hydratase: A16R_48190.
11) (S)-3-Hydroxydodecanoyl-CoA <=> 3-Oxododecanoyl-CoA. (S)-3-Hydroxydodecanoyl-CoA + NAD+ <=> 3-Oxododecanoyl-CoA + NADH + H+ (R04741, EC 1.1.1.35). Catalysed by 3-hydroxyacyl-CoA dehydrogenase: A16R_53280.
12) 3-Oxododecanoyl-CoA <=> Decanoyl-CoA + Acetyl-CoA. Decanoyl-CoA + Acetyl-CoA <=> CoA + 3-Oxododecanoyl-CoA (R04742, EC 2.3.1.16). Catalysed by acetyl-CoA acyltransferase: A16R_53270.
13) Decanoyl-CoA => trans-Dec-2-enoyl-CoA. Reaction R04754. No gene is listed for this step.
14) trans-Dec-2-enoyl-CoA <=> (S)-Hydroxydecanoyl-CoA. (S)-Hydroxydecanoyl-CoA <=> trans-Dec-2-enoyl-CoA + H2O (R04744, EC 4.2.1.17). Catalysed by enoyl-CoA hydratase: A16R_48190.
15) (S)-Hydroxydecanoyl-CoA <=> 3-Oxodecanoyl-CoA. (S)-Hydroxydecanoyl-CoA + NAD+ <=> 3-Oxodecanoyl-CoA + NADH + H+ (R04743, EC 1.1.1.35). Catalysed by 3-hydroxyacyl-CoA dehydrogenase: A16R_53280.
16) 3-Oxodecanoyl-CoA <=> Octanoyl-CoA + Acetyl-CoA. Octanoyl-CoA + Acetyl-CoA <=> CoA + 3-Oxodecanoyl-CoA (R03778, EC 2.3.1.16). Catalysed by acetyl-CoA acyltransferase: A16R_53270.
17) Octanoyl-CoA => trans-Oct-2-enoyl-CoA. Reaction R03777. No gene is listed for this step.
18) trans-Oct-2-enoyl-CoA <=> (S)-3-Hydroxyoctanoyl-CoA. (S)-3-Hydroxyoctanoyl-CoA <=> trans-Oct-2-enoyl-CoA + H2O (R04746, EC 4.2.1.17). Catalysed by enoyl-CoA hydratase: A16R_48190.
19) (S)-3-Hydroxyoctanoyl-CoA <=> 3-Oxooctanoyl-CoA. (S)-3-Hydroxyoctanoyl-CoA + NAD+ <=> 3-Oxooctanoyl-CoA + NADH + H+ (R04745, EC 1.1.1.35). Catalysed by 3-hydroxyacyl-CoA dehydrogenase: A16R_53280.
20) 3-Oxooctanoyl-CoA <=> Hexanoyl-CoA + Acetyl-CoA. Hexanoyl-CoA + Acetyl-CoA <=> CoA + 3-Oxooctanoyl-CoA (R04747, EC 2.3.1.16). Catalysed by acetyl-CoA acyltransferase: A16R_53270.
21) Hexanoyl-CoA => trans-Hex-2-enoyl-CoA. Hexanoyl-CoA + FAD <=> trans-Hex-2-enoyl-CoA + FADH2 (R04751, EC 1.3.8.1). Catalysed by butyryl-CoA dehydrogenase: A16R_56630.
22) trans-Hex-2-enoyl-CoA <=> (S)-Hydroxyhexanoyl-CoA. Reaction R04749. No gene is listed for this step.
23) (S)-Hydroxyhexanoyl-CoA <=> 3-Oxohexanoyl-CoA. (S)-Hydroxyhexanoyl-CoA + NAD+ <=> 3-Oxohexanoyl-CoA + NADH + H+ (R04748, EC 1.1.1.35). Catalysed by 3-hydroxyacyl-CoA dehydrogenase: A16R_53280.
24) 3-Oxohexanoyl-CoA <=> Butanoyl-CoA + Acetyl-CoA. Acetyl-CoA + Butanoyl-CoA <=> CoA + 3-Oxohexanoyl-CoA (R01177, EC 2.3.1.16, 2.3.1.9). Catalysed by acetyl-CoA C-acetyltransferase: A16R_37350, A16R_42960, A16R_56660; acetyl-CoA acyltransferase: A16R_53270.
25) Butanoyl-CoA <=> Crotonoyl-CoA. Butanoyl-CoA + FAD <=> FADH2 + Crotonoyl-CoA (R01175, EC 1.3.8.1). Catalysed by butyryl-CoA dehydrogenase: A16R_56630.
26) Crotonoyl-CoA <=> (S)-3-Hydroxybutanoyl-CoA. (S)-3-Hydroxybutanoyl-CoA <=> Crotonoyl-CoA + H2O (R03026, EC 4.2.1.17). Catalysed by enoyl-CoA hydratase: A16R_48190.
27) (S)-3-Hydroxybutanoyl-CoA <=> Acetoacetyl-CoA. (S)-3-Hydroxybutanoyl-CoA + NAD+ <=> Acetoacetyl-CoA + NADH + H+ (R01975, EC 1.1.1.35). Catalysed by 3-hydroxyacyl-CoA dehydrogenase: A16R_53280.
28) Acetoacetyl-CoA <=> Acetyl-CoA. 2 Acetyl-CoA <=> CoA + Acetoacetyl-CoA (R00238, EC 2.3.1.16, 2.3.1.9). Catalysed by acetyl-CoA C-acetyltransferase: A16R_37350, A16R_42960, A16R_56660; acetyl-CoA acyltransferase: A16R_53270.

Further reactions
  Hexadecanoic acid => Palmitoyl-CoA. ATP + Hexadecanoic acid + CoA <=> AMP + Palmitoyl-CoA + Diphosphate (R01280, EC 6.2.1.3). Catalysed by long-chain-fatty-acid---CoA ligase: A16R_11670, A16R_48210.
  Hexadecanoyl-[acp] => 3-Oxostearoyl-[acp]. Hexadecanoyl-[acp] + Malonyl-[acyl-carrier protein] <=> 3-Oxostearoyl-[acp] + Acyl-carrier protein + CO2 (R07762, EC 2.3.1.179). Catalysed by 3-oxoacyl-[acyl-carrier-protein] synthase II: A16R_12530.
  3-Oxostearoyl-[acp] => (3R)-3-Hydroxyoctadecanoyl-[acyl-carrier protein]. 3-Oxostearoyl-[acp] + NADPH + H+ <=> (3R)-3-Hydroxyoctadecanoyl-[acyl-carrier protein] + NADP+ (R07763, EC 1.1.1.100). Catalysed by 3-oxoacyl-[acyl-carrier protein] reductase: A16R_01960, A16R_19060, A16R_32740, A16R_34410, A16R_34950, A16R_36630, A16R_39740, A16R_40430, fabG.
  (3R)-3-Hydroxyoctadecanoyl-[acyl-carrier protein] => (2E)-Octadecenoyl-[acp]. (3R)-3-Hydroxyoctadecanoyl-[acyl-carrier protein] <=> (2E)-Octadecenoyl-[acp] + H2O (R07764, EC 2.3.1.-, 4.2.1.-). Catalysed by 3-hydroxyacyl-[acyl-carrier-protein] dehydratase: A16R_29730, A16R_55820.
  (2E)-Octadecenoyl-[acp] => Octadecanoyl-[acyl-carrier protein]. (2E)-Octadecenoyl-[acp] + NADH + H+ <=> Octadecanoyl-[acyl-carrier protein] + NAD+ (R07765, EC 1.3.1.9). Catalysed by enoyl-[acyl-carrier protein] reductase I: A16R_13010.

Modules complete in this genome
  beta-Oxidation, acyl-CoA synthesis (M00086)
  Fatty acid biosynthesis, initiation (M00082)
  Fatty acid biosynthesis, elongation (M00083)
